One subsystem of AGORA2 Helicobacter pylori Hp P 25, a genome-scale metabolic model of Helicobacter pylori Hp P 25, version 2.01: 31 reactions and 16 genes.
Reactions are grouped by the subsystem they have in other AGORA2 strains.

1. 3-deoxy-D-manno-octulosonic-acid 8-phosphate synthease, reversible, EC 2.5.1.55
   D-Arabinose 5-phosphate + Water + Phosphoenolpyruvate <=> 3-Deoxy-D-manno-octulosonate 8-phosphate + hydrogenphosphate  (cytoplasm)
   Genes: AYS10_RS01065

2. 3-deoxy-manno-octulosonate-8-phosphatase, EC 3.1.3.45
   Water + 3-Deoxy-D-manno-octulosonate 8-phosphate => 3-Deoxy-D-manno-2-octulosonate + hydrogenphosphate  (cytoplasm)
   Genes: WP_000593722.1 or AYS10_RS00960

3. 3-deoxy-manno-octulosonate cytidylyltransferase, EC 2.7.7.38
   CTP + 3-Deoxy-D-manno-2-octulosonate => CMP-3-deoxy-D-manno-octulosonate + Diphosphate  (cytoplasm)
   Genes: AYS10_RS02335 or AYS10_RS02255 or WP_000656941.1

4. 3-deoxy-D-manno-octulosonic acid transferase, EC 2.4.99.13
   CMP-3-deoxy-D-manno-octulosonate + KDO-lipid IV(A) <=> CMP + proton + KDO(2)-lipid IV(A)  (cytoplasm)

5. Endotoxin Synthesis (lauroyl transferase), EC 2.3.1.-
   Dodecanoyl-ACP (n-C12:0ACP) + KDO(2)-lipid IV(A) => acyl carrier protein + KDO(2)-lipid IV(A) with laurate  (cytoplasm)
   Genes: AYS10_RS02590

6. Endotoxin Synthesis (myristoyl transferase), EC 2.3.1.-
   KDO(2)-lipid IV(A) with laurate + Myristoyl-ACP (n-C14:0ACP) => acyl carrier protein + KDO(2)-lipid (A)  (cytoplasm)

7. heptosyltransferase I (LPS core synthesis), EC 2.4.1.-
   ADP-L-glycero-D-manno-heptose + KDO(2)-lipid (A) => ADP + proton + heptosyl-kdo2-lipidA  (cytoplasm)

8. heptosyltransferase II (LPS core synthesis), EC 2.4.1.-
   ADP-L-glycero-D-manno-heptose + heptosyl-kdo2-lipidA => ADP + proton + heptosyl-heptosyl-kdo2-lipidA  (cytoplasm)
   Genes: AYS10_RS07525 or AYS10_RS07020

9. LPS heptose kinase I (LPS core synthesis), EC 2.7.1.166
   ATP + heptosyl-heptosyl-kdo2-lipidA => ADP + proton + phospho-heptosyl-heptosyl-kdo2-lipidA  (cytoplasm)

10. heptosyltransferase III (LPS core synthesis), EC 2.4.1.-
   ADP-L-glycero-D-manno-heptose + phospho-heptosyl-heptosyl-kdo2-lipidA => ADP + proton + heptosyl-phospho-heptosyl-heptosyl-kdo2-lipidA  (cytoplasm)

11. LPS heptose kinase II (LPS core synthesis), EC 2.7.1.167
   ATP + heptosyl-phospho-heptosyl-heptosyl-kdo2-lipidA => ADP + proton + phospho-heptosyl-phospho-heptosyl-heptosyl-kdo2-lipidA  (cytoplasm)

12. 3-deoxy-D-manno-octulosonic acid transferase III (LPS core biosynthesis), EC 2.4.99.12
   CMP-3-deoxy-D-manno-octulosonate + phospho-heptosyl-phospho-heptosyl-heptosyl-kdo2-lipidA => CMP + proton + kdo-phospho-heptosyl-phospho-heptosyl-heptosyl-kdo2-lipidA  (cytoplasm)

13. rhamnosyltransferase I (LPS core biosynthesis), EC 2.4.1.-
   dTDP-L-rhamnose + kdo-phospho-heptosyl-phospho-heptosyl-heptosyl-kdo2-lipidA => dTDP + proton + inner core oligosaccharide lipid A (E coli)  (cytoplasm)

14. glucosyltransferase I (LPS core synthesis), EC 2.4.1.-
   inner core oligosaccharide lipid A (E coli) + UDPglucose => glucosyl-inner core oligosaccharide lipid A + proton + UDP  (cytoplasm)

15. galactosyltransferase I (LPS core synthesis), EC 2.4.1.-
   glucosyl-inner core oligosaccharide lipid A + UDPglucose => galactosyl-glucosyl-inner core oligosaccharide lipid A + proton + UDP  (cytoplasm)

16. glucosyltransferase II (LPS core synthesis), EC 2.4.1.-
   galactosyl-glucosyl-inner core oligosaccharide lipid A + UDPglucose => glucosyl-galactosyl-glucosyl-inner core oligosaccharide lipid A + proton + UDP  (cytoplasm)

17. glucosyltransferase III (LPS core synthesis), EC 2.4.1.-
   glucosyl-galactosyl-glucosyl-inner core oligosaccharide lipid A + UDPglucose => glucosyl-glucosyl-galactosyl-glucosyl-inner core oligosaccharide lipid A + proton + UDP  (cytoplasm)

18. heptosyltransferase IV (LPS core synthesis), EC 2.4.1.56
   ADP-L-glycero-D-manno-heptose + glucosyl-glucosyl-galactosyl-glucosyl-inner core oligosaccharide lipid A => ADP + core oligosaccharide lipid A + proton  (cytoplasm)

19. 3-deoxy-D-manno-octulosonic acid transferase, EC 2.4.99.12
   CMP-3-deoxy-D-manno-octulosonate + 2,3,23-Tetrakis(beta-hydroxymyristoyl)-D-glucosaminyl-1,6-beta-D-glucosamine 1,4-bisphosphate => CMP + proton + KDO-lipid IV(A)  (cytoplasm)

20. 3-Deoxy-D-manno-octulosonate synthase, EC 4.1.2.23
   D-Arabinose + Pyruvate => 3-Deoxy-D-manno-2-octulosonate  (cytoplasm)

21. sedoheptulose 7-phosphate isomerase (reversible), EC 5.3.1.-
   Sedoheptulose 7-phosphate <=> D-Glycero-D-manno-heptose 7-phosphate  (cytoplasm)

22. D-glycero-D-manno-heptose 7-phosphate kinase, EC 2.7.1.167, 2.7.7.70
   ATP + D-Glycero-D-manno-heptose 7-phosphate => ADP + D-Glycero-D-manno-heptose 1,7-bisphosphate + proton  (cytoplasm)

23. D-glycero-D-manno-heptose 1,7-bisphosphate phosphatase, EC 3.1.3.82, 3.1.3.83
   D-Glycero-D-manno-heptose 1,7-bisphosphate + Water => D-Glycero-D-manno-heptose 1-phosphate + hydrogenphosphate  (cytoplasm)
   Genes: AYS10_RS05350

24. D-glycero-D-manno-hepose 1-phosphate adenyltransferase, EC 2.7.1.167, 2.7.7.70
   ATP + D-Glycero-D-manno-heptose 1-phosphate + proton => ADP-D-glycero-D-manno-heptose + Diphosphate  (cytoplasm)

25. ADP-D-glycero-D-manno-heptose epimerase, EC 5.1.3.20
   ADP-D-glycero-D-manno-heptose => ADP-L-glycero-D-manno-heptose  (cytoplasm)
   Genes: AYS10_RS05345

26. dTDP-4-dehydrorhamnose reductase, reversible, EC 1.1.1.133
   dTDP-4-dehydro-6-deoxy-L-mannose(2-) + proton + Nicotinamide adenine dinucleotide phosphate - reduced <=> dTDP-L-rhamnose + Nicotinamide adenine dinucleotide phosphate  (cytoplasm)

27. UDP-3-O-acetylglucosamine deacetylase, EC 3.5.1.108
   Water + UDP-3-O-(3-hydroxytetradecanoyl)-N-acetylglucosamine => Acetate + UDP-3-O-(3-hydroxytetradecanoyl)-D-glucosamine  (cytoplasm)
   Genes: WP_000815169.1 or AYS10_RS03145

28. UDP-3-O-(3-hydroxymyristoyl)glucosamine acyltransferase, EC 2.3.1.191
   (R)-3-Hydroxytetradecanoyl-[acyl-carrier protein] + UDP-3-O-(3-hydroxytetradecanoyl)-D-glucosamine => acyl carrier protein + proton + UDP-2,3-bis(3-hydroxytetradecanoyl)glucosamine  (cytoplasm)
   Genes: AYS10_RS02040

29. Lipid A disaccaride synthase, EC 2.4.1.182
   2,3-Bis(3-hydroxytetradecanoyl)-beta-D-glucosaminyl 1-phosphate + UDP-2,3-bis(3-hydroxytetradecanoyl)glucosamine => proton + Lipid A Disaccharide + UDP  (cytoplasm)

30. Tetraacyldisaccharide 4kinase, EC 2.7.1.130
   ATP + Lipid A Disaccharide => ADP + proton + 2,3,23-Tetrakis(beta-hydroxymyristoyl)-D-glucosaminyl-1,6-beta-D-glucosamine 1,4-bisphosphate  (cytoplasm)
   Genes: WP_000833863.1 or AYS10_RS02825

31. UDP-sugar hydrolase, EC 3.6.1.45
   Water + UDP-2,3-bis(3-hydroxytetradecanoyl)glucosamine => 2 proton + 2,3-Bis(3-hydroxytetradecanoyl)-beta-D-glucosaminyl 1-phosphate + UMP  (cytoplasm)

Subsystem: Lipopolysaccharide biosynthesis